SRR9275516.asm1 (Gibbons-Lab/2021_microbiome_course_data): Starch and sucrose metabolism
Organism: an organism or community that the file does not name
13 reactions and 13 genes.
The model file names no subsystems; reactions are grouped by the subsystem or pathway that their identifiers have in BiGG, VMH, KEGG or MetaCyc, so a group may be only a fragment of its pathway.

- Cellobiose + H2O <=> 2 D-Glucose in the cytosol. Beta-glucosidase (EC 3.2.1.21, 3.2.1.74), encoded by k141_11_10 or k141_11_13. KEGG R00306, R06104; MetaNetX MNXR96241.
- H2O + Maltose 6'-phosphate <=> D-Glucose 6-phosphate + D-Glucose in the cytosol. Maltose 6  phosphate glucosidase (EC 3.2.1.122), no gene assigned. Rhea 20421, 20422; KEGG R00838, R06115; MetaNetX MNXR101336.
- ATP + Cellobiose + H2O => ADP + D-Glucose 6-phosphate + D-Glucose + H+ in the cytosol. Beta-glucoside kinase, encoded by k141_22_440. MetaNetX MNXR96243.
- H2O + Sucrose 6-phosphate => Beta-D-fructose + D-Glucose 6-phosphate in the cytosol. FFSD_2, encoded by k141_17_244.
- ATP + Maltose <=> ADP + H+ + Alpha-maltose 1-phosphate in the cytosol. RXN-12960, encoded by k141_6_46.
- 2 Alpha-maltose 1-phosphate => Glycogen 4 units linear glucan + 2 Phosphate in the cytosol. Maltosyltransferase  4 units specific, encoded by k141_21_59.
- Glycogen 4 units linear glucan => Branching glycogen 4 units in the cytosol. 1 4 alpha glucan branching enzyme  glyg4n   bglyg4n, encoded by k141_22_686.
- Branching glycogen 4 units + 4 Phosphate => 4 D-Glucose 1-phosphate in the cytosol. Glycogen phosphorylase  4 units, encoded by k141_22_39.
- Branching glycogen 4 units => Glycogen 4 units linear glucan in the cytosol. Glycogen debranching enzyme  bglyg4n   glyg4n, encoded by k141_22_702.
- Glycogen 4 units linear glucan + 4 Phosphate => 4 D-Glucose 1-phosphate in the cytosol. Glycogen phosphorylase  4 units, encoded by k141_22_39.
- Branching glycogen 4 units + H2O => Maltotetraose in the cytosol. Isoamylase, encoded by k141_22_702.
- H2O + Maltose => 2 D-Glucose in the cytosol. Alpha glucosidase (EC 3.2.1.20), encoded by k141_13_199 or k141_20_19 or k141_20_52. KEGG R00028; MetaNetX MNXR101350.
- Maltose + Phosphate => H2O + Maltose 6'-phosphate in the cytosol. MNXR86162, encoded by k141_22_62.